Valine, leucine and isoleucine degradation in an organism or community that the file does not name
Subsystem of unknown_taxon_SEED_model (freiburgermsu/CommScores), a genome-scale metabolic model of an organism or community that the file does not name. It holds 8 reactions and 12 genes.
The model file names no subsystems; reactions are grouped by the subsystem or pathway that their identifiers have in BiGG, VMH, KEGG or MetaCyc, so a group may be only a fragment of its pathway.

1. (2S,3S)-3-hydroxy-2-methylbutanoyl-CoA:NAD+ oxidoreductase, EC 1.1.1.178, 1.1.1.35
   NAD + 2-methyl-3-hydroxy-butyryl-CoA ⇌ NADH + H+ + 2-Methylacetoacetyl-CoA  (cytosol)
   Genes: RP1_S2_assembly.RAST.CDS.1224 or RP1_S2_assembly.RAST.CDS.5238 or RP1_S2_assembly.RAST.CDS.762

2. acetyl CoA propanoyl CoA 2 C acetyltransferase, EC 2.3.1.16, 2.3.1.9
   Acetyl-CoA + Propionyl-CoA ⇌ CoA + 2-Methylacetoacetyl-CoA  (cytosol)
   Genes: RP1_S2_assembly.RAST.CDS.1223 or RP1_S2_assembly.RAST.CDS.1223_mRNA or RP1_S2_assembly.RAST.CDS.5237 or RP1_S2_assembly.RAST.CDS.5237_mRNA or RP1_S2_assembly.RAST.CDS.761

3. L-Isoleucine:2-oxoglutarate aminotransferase, EC 2.6.1.42
   2-Oxoglutarate + L-Isoleucine ⇌ L-Glutamate + 3MOP  (cytosol)
   Genes: RP1_S2_assembly.RAST.CDS.5173 or RP1_S2_assembly.RAST.CDS.5173_mRNA

4. L-Valine:2-oxoglutarate aminotransferase, EC 2.6.1.42, 2.6.1.6
   2-Oxoglutarate + L-Valine ⇌ L-Glutamate + 3-Methyl-2-oxobutanoate  (cytosol)
   Genes: RP1_S2_assembly.RAST.CDS.5173 or RP1_S2_assembly.RAST.CDS.5173_mRNA

5. L-Leucine:2-oxoglutarate aminotransferase, EC 2.6.1.42, 2.6.1.6, 2.6.1.67
   2-Oxoglutarate + L-Leucine ⇌ L-Glutamate + 4MOP  (cytosol)
   Genes: RP1_S2_assembly.RAST.CDS.5173 or RP1_S2_assembly.RAST.CDS.5173_mRNA

6. (S)-3-Hydroxyisobutyryl-CoA hydro-lyase, EC 4.2.1.17
   H2O + Methacrylyl-CoA ⇌ (S)-3-Hydroxyisobutyryl-CoA  (cytosol)
   Genes: RP1_S2_assembly.RAST.CDS.1224 or RP1_S2_assembly.RAST.CDS.5238

7. (2S,3S)-3-Hydroxy-2-methylbutanoyl-CoA hydro-liase, EC 4.2.1.17
   2-methyl-3-hydroxy-butyryl-CoA ⇌ H2O + Tiglyl-CoA  (cytosol)
   Genes: RP1_S2_assembly.RAST.CDS.1224 or RP1_S2_assembly.RAST.CDS.5238

8. L-Alanine:3-oxopropanoate aminotransferase, EC 2.6.1.18
   L-Alanine + 3-Oxo-2-methylpropanoate ⇌ Pyruvate + L-3-Amino-isobutyrate  (cytosol)
   Genes: RP1_S2_assembly.RAST.CDS.2584 or RP1_S2_assembly.RAST.CDS.2584_mRNA

Genes: RP1_S2_assembly.RAST.CDS.1224, RP1_S2_assembly.RAST.CDS.5238, RP1_S2_assembly.RAST.CDS.762, RP1_S2_assembly.RAST.CDS.5173, RP1_S2_assembly.RAST.CDS.5173_mRNA, RP1_S2_assembly.RAST.CDS.2584, RP1_S2_assembly.RAST.CDS.2584_mRNA, RP1_S2_assembly.RAST.CDS.1223, RP1_S2_assembly.RAST.CDS.1223_mRNA, RP1_S2_assembly.RAST.CDS.5237, RP1_S2_assembly.RAST.CDS.5237_mRNA, RP1_S2_assembly.RAST.CDS.761